Vitamin B6 metabolism in Saccharomyces cerevisiae
Subsystem of Saccharomyces cerevisiae-O-971.67342882049 (SandraCastilloPriego/CarveFungi), a genome-scale metabolic model of Saccharomyces cerevisiae. It holds 9 reactions and 9 genes.
The model file names no subsystems; reactions are grouped by the subsystem or pathway that their identifiers have in BiGG, VMH, KEGG or MetaCyc, so a group may be only a fragment of its pathway.

1. Pyridoxine:NADP+ 4-oxidoreductase (1.1.1.65) (UF00259_C)
   NADP(3-) + pyridoxine → H+ + NADPH(4-) + pyridoxal  (cytosol)
   Genes: NP_015452.1
   KEGG R01708

2. ATP:pyridoxal 5'-phosphotransferase (2.7.1.35) (UF01333_C)
   ATP(4-) + pyridoxal → ADP(3-) + H+ + pyridoxal 5'-phosphate(2-)  (cytosol)
   Genes: NP_010885.1 or NP_014424.1
   KEGG R00174

3. D-ribulose 5-phosphate.D-glyceraldehyde 3-phosphate pyridoxal 5'-phosphate-lyase (4.3.3.6) (UF02142_C)
   D-glyceraldehyde 3-phosphate(2-) + L-glutamine zwitterion + aldehydo-D-ribose 5-phosphate(2-) ⇌ L-glutamate + 3 water + H+ + hydrogenphosphate + pyridoxal 5'-phosphate(2-)  (cytosol)
   Genes: NP_014066.1 or NP_116596.1 or NP_013814.1 or NP_013813.1
   KEGG R07456

4. pyridoxine:oxygen oxidoreductase (deaminating) (1.1.3.12|1.4.3.5) (UF00285_C)
   dioxygen + pyridoxine → hydrogen peroxide + pyridoxal  (cytosol)
   Genes: NP_009591.1 or NP_011531.1
   KEGG R01711

5. Pyridoxamine:oxygen oxidoreductase (deaminating) (1.4.3.5) (UF00754_C)
   pyridoxaminium(1+) + water + dioxygen → pyridoxal + ammonium + hydrogen peroxide  (cytosol)
   Genes: NP_009591.1 or NP_011531.1
   KEGG R01710

6. ATP:pyridoxal 5'-phosphotransferase (2.7.1.35) (UF01332_C)
   ATP(4-) + pyridoxaminium(1+) → ADP(3-) + H+ + pyridoxamine 5'-phosphate(1-)  (cytosol)
   Genes: NP_010885.1 or NP_014424.1
   KEGG R02493

7. Pyridoxamine-5'-phosphate:oxygen oxidoreductase (deaminating) (1.4.3.5) (UF00756_C)
   water + dioxygen + pyridoxamine 5'-phosphate(1-) → hydrogen peroxide + ammonium + pyridoxal 5'-phosphate(2-)  (cytosol)
   Genes: NP_009591.1 or NP_011531.1
   KEGG R00277

8. ATP:pyridoxine 5'-phosphotransferase (2.7.1.35) (UF01334_C)
   ATP(4-) + pyridoxine → ADP(3-) + H+ + pyridoxine 5'-phosphate(2-)  (cytosol)
   Genes: NP_010885.1 or NP_014424.1
   KEGG R01909

9. Pyridoxine 5-phosphate:oxygen oxidoreductase (1.4.3.5) (UF00755_C)
   dioxygen + pyridoxine 5'-phosphate(2-) → hydrogen peroxide + pyridoxal 5'-phosphate(2-)  (cytosol)
   Genes: NP_009591.1 or NP_011531.1
   KEGG R00278